A KEGG organism pathway
Organism: Methylobacterium sp. NMS14P (Prokaryotes > Bacteria > Alphaproteobacteria > Methylobacterium)
Genes are placed on KEGG's reference pathway by orthology. The organism may not use every step.
Only part of this genome's gene assignments is listed here.

Interactions and regulation (reference wiring, genes placed by orthology):
* lpxA activates KDO2-lipid A.

Genes:
* lpxA (LOK46_18250): UDP-N-acetylglucosamine acyltransferase [K00677; EC 2.3.1.129]

The pathway described above: Cationic antimicrobial peptide (CAMP) resistance - Methylobacterium sp. NMS14P
KEGG pathway mens01503
Class: Human Diseases > Drug resistance: antimicrobial

Cationic antimicrobial peptides (CAMPs) play an important role in host defense against microbial infection and are key components of the innate immune response. These are found among all classes of life ranging from prokaryotes to humans. In addition to the natural peptides, thousands of synthetic variants have been produced. CAMPs weaken the integrity of the bacterial inner and outer membranes and subsequently kill bacterial cells. On the other hand, bacteria have developed a number of mechanisms against CAMPs. These resistance mechanisms include decreased affinity to CAMPs by substitution of anionic cell surface constituents with cationic molecules; biosynthesis and crosslinking of cell envelope components; external trapping mechanisms that bind or neutralize the CAMPs by direct secretion of proteins, or the release of CAMPs binding molecules from the host cell surface; membrane efflux pumps; and production of peptidases.
